One subsystem of Leuconostoc_mesenteroides_subsp_cremoris_ATCC_19254 (opencobra/cobratoolbox), a genome-scale metabolic model of Leuconostoc mesenteroides: 355 reactions and 113 genes.

- ATP + H2O -> ADP + H+ + phosphate in the cytosol. Demand for ATP, Cytosolic, no gene assigned.
- -> DNA replication in the cytosol. DNA replication, encoded by (586220.3.peg.1009 and 586220.3.peg.1178 and 586220.3.peg.1455 and 586220.3.peg.1460 and 586220.3.peg.1587 and 586220.3.peg.1588 and 586220.3.peg.1591 and 586220.3.peg.1592 and 586220.3.peg.207 and 586220.3.peg.208 and 586220.3.peg.24 and 586220.3.peg.336 and 586220.3.peg.404 and 586220.3.peg.428 and 586220.3.peg.43 and 586220.3.peg.51 and 586220.3.peg.52 and 586220.3.peg.636 and 586220.3.peg.638 and 586220.3.peg.674 and 586220.3.peg.952) or (586220.3.peg.1178 and 586220.3.peg.1455 and 586220.3.peg.1460 and 586220.3.peg.1587 and 586220.3.peg.1588 and 586220.3.peg.1591 and 586220.3.peg.1592 and 586220.3.peg.207 and 586220.3.peg.208 and 586220.3.peg.24 and 586220.3.peg.336 and 586220.3.peg.404 and 586220.3.peg.428 and 586220.3.peg.43 and 586220.3.peg.51 and 586220.3.peg.52 and 586220.3.peg.636 and 586220.3.peg.638 and 586220.3.peg.674 and 586220.3.peg.923 and 586220.3.peg.952).
- -> Protein biosynthesis in the cytosol. Protein biosynthesis, encoded by 586220.3.peg.1010 and 586220.3.peg.1036 and 586220.3.peg.1061 and 586220.3.peg.1088 and 586220.3.peg.1177 and 586220.3.peg.1179 and 586220.3.peg.1181 and 586220.3.peg.1193 and 586220.3.peg.1206 and 586220.3.peg.1414 and 586220.3.peg.1436 and 586220.3.peg.1464 and 586220.3.peg.1465 and 586220.3.peg.1466 and 586220.3.peg.1470 and 586220.3.peg.1511 and 586220.3.peg.1512 and 586220.3.peg.1520 and 586220.3.peg.1522 and 586220.3.peg.1523 and 586220.3.peg.1524 and 586220.3.peg.1528 and 586220.3.peg.1529 and 586220.3.peg.1530 and 586220.3.peg.1531 and 586220.3.peg.1532 and 586220.3.peg.1533 and 586220.3.peg.1534 and 586220.3.peg.1535 and 586220.3.peg.1536 and 586220.3.peg.1537 and 586220.3.peg.1538 and 586220.3.peg.1539 and 586220.3.peg.1540 and 586220.3.peg.1541 and 586220.3.peg.1542 and 586220.3.peg.1543 and 586220.3.peg.1544 and 586220.3.peg.1545 and 586220.3.peg.1546 and 586220.3.peg.1547 and 586220.3.peg.1554 and 586220.3.peg.1555 and 586220.3.peg.1560 and 586220.3.peg.1602 and 586220.3.peg.1640 and 586220.3.peg.1641 and 586220.3.peg.204 and 586220.3.peg.205 and 586220.3.peg.225 and 586220.3.peg.261 and 586220.3.peg.262 and 586220.3.peg.267 and 586220.3.peg.305 and 586220.3.peg.307 and 586220.3.peg.326 and 586220.3.peg.335 and 586220.3.peg.420 and 586220.3.peg.421 and 586220.3.peg.422 and 586220.3.peg.423 and 586220.3.peg.424 and 586220.3.peg.538 and 586220.3.peg.539 and 586220.3.peg.545 and 586220.3.peg.558 and 586220.3.peg.57 and 586220.3.peg.595 and 586220.3.peg.63 and 586220.3.peg.64 and 586220.3.peg.648 and 586220.3.peg.764 and 586220.3.peg.766 and 586220.3.peg.767 and 586220.3.peg.79 and 586220.3.peg.80 and 586220.3.peg.807 and 586220.3.peg.811.
- -> RNA transcription in the cytosol. RNA transcription, encoded by (586220.3.peg.1039 and 586220.3.peg.1282 and 586220.3.peg.1283 and 586220.3.peg.1521 and 586220.3.peg.1603 and 586220.3.peg.1734 and 586220.3.peg.202 and 586220.3.peg.23 and 586220.3.peg.298 and 586220.3.peg.405 and 586220.3.peg.879 and 586220.3.peg.942) or (586220.3.peg.1039 and 586220.3.peg.1282 and 586220.3.peg.1283 and 586220.3.peg.1521 and 586220.3.peg.1603 and 586220.3.peg.202 and 586220.3.peg.23 and 586220.3.peg.298 and 586220.3.peg.405 and 586220.3.peg.879 and 586220.3.peg.880 and 586220.3.peg.942).
Boundary reactions, cytosol, both ways: 4,5-dihydroxy-2,3-pentanedione; Produced biomass.
Boundary reactions, cytosol, leaves the system: teichuronic acid (GlcA + GalNac, 45 repeating unit); Thiamine diphosphate.
Boundary reactions, extracellular space, both ways: 4-hydroxybenzoate; mucin-type O-glycan No 100; released mucin-type O-glycan No 100; mucin-type O-glycan No 101; released mucin-type O-glycan No 101; mucin-type O-glycan No 102; released mucin-type O-glycan No 102; mucin-type O-glycan No 106; released mucin-type O-glycan No 106; mucin-type O-glycan No 109; released mucin-type O-glycan No 109; mucin-type O-glycan No 110; released mucin-type O-glycan No 110; mucin-type O-glycan No 111; released mucin-type O-glycan No 111; mucin-type O-glycan No 112; released mucin-type O-glycan No 112; mucin-type O-glycan No 113; released mucin-type O-glycan No 113; mucin-type O-glycan No 115; released mucin-type O-glycan No 115; mucin-type O-glycan No 117; released mucin-type O-glycan No 117; mucin-type O-glycan No 12; mucin-type O-glycan No 120; released mucin-type O-glycan No 120; mucin-type O-glycan No 126; released mucin-type O-glycan No 126; released mucin-type O-glycan No 12; mucin-type O-glycan No 13; mucin-type O-glycan No 130; released mucin-type O-glycan No 130; mucin-type O-glycan No 131; released mucin-type O-glycan No 131; mucin-type O-glycan No 137; released mucin-type O-glycan No 137; mucin-type O-glycan No 138; released mucin-type O-glycan No 138; mucin-type O-glycan No 139; released mucin-type O-glycan No 139; released mucin-type O-glycan No 13; mucin-type O-glycan No 14; mucin-type O-glycan No 140; released mucin-type O-glycan No 140; mucin-type O-glycan No 141; released mucin-type O-glycan No 141; mucin-type O-glycan No 142; released mucin-type O-glycan No 142; mucin-type O-glycan No 143; released mucin-type O-glycan No 143; mucin-type O-glycan No 144; released mucin-type O-glycan No 144; mucin-type O-glycan No 145; released mucin-type O-glycan No 145; mucin-type O-glycan No 146; released mucin-type O-glycan No 146; mucin-type O-glycan No 147; released mucin-type O-glycan No 147; mucin-type O-glycan No 148; released mucin-type O-glycan No 148; mucin-type O-glycan No 149; released mucin-type O-glycan No 149; released mucin-type O-glycan No 14; mucin-type O-glycan No 150; released mucin-type O-glycan No 150; mucin-type O-glycan No 151; released mucin-type O-glycan No 151; mucin-type O-glycan No 152; released mucin-type O-glycan No 152; mucin-type O-glycan No 153; released mucin-type O-glycan No 153; mucin-type O-glycan No 154; released mucin-type O-glycan No 154; mucin-type O-glycan No 155; released mucin-type O-glycan No 155; mucin-type O-glycan No 156; released mucin-type O-glycan No 156; mucin-type O-glycan No 157; released mucin-type O-glycan No 157; mucin-type O-glycan No 158; released mucin-type O-glycan No 158; mucin-type O-glycan No 159; released mucin-type O-glycan No 159; mucin-type O-glycan No 16; mucin-type O-glycan No 160; released mucin-type O-glycan No 160; mucin-type O-glycan No 161; released mucin-type O-glycan No 161; mucin-type O-glycan No 163; released mucin-type O-glycan No 163; mucin-type O-glycan No 164; released mucin-type O-glycan No 164; mucin-type O-glycan No 165; released mucin-type O-glycan No 165; mucin-type O-glycan No 166; released mucin-type O-glycan No 166; mucin-type O-glycan No 167; released mucin-type O-glycan No 167; mucin-type O-glycan No 168; released mucin-type O-glycan No 168; mucin-type O-glycan No 169; released mucin-type O-glycan No 169; released mucin-type O-glycan No 16; mucin-type O-glycan No 170; released mucin-type O-glycan No 170; mucin-type O-glycan No 171; released mucin-type O-glycan No 171; mucin-type O-glycan No 172; released mucin-type O-glycan No 172; mucin-type O-glycan No 173; released mucin-type O-glycan No 173; mucin-type O-glycan No 174; released mucin-type O-glycan No 174; mucin-type O-glycan No 175; released mucin-type O-glycan No 175; mucin-type O-glycan No 176; released mucin-type O-glycan No 176; mucin-type O-glycan No 177; released mucin-type O-glycan No 177; mucin-type O-glycan No 178; released mucin-type O-glycan No 178; mucin-type O-glycan No 179; released mucin-type O-glycan No 179; mucin-type O-glycan No 18; mucin-type O-glycan No 180; released mucin-type O-glycan No 180; mucin-type O-glycan No 181; released mucin-type O-glycan No 181; mucin-type O-glycan No 182; released mucin-type O-glycan No 182; released mucin-type O-glycan No 18; mucin-type O-glycan No 2; mucin-type O-glycan No 21; released mucin-type O-glycan No 21; mucin-type O-glycan No 23; released mucin-type O-glycan No 23; mucin-type O-glycan No 25; released mucin-type O-glycan No 25; mucin-type O-glycan No 26; released mucin-type O-glycan No 26; mucin-type O-glycan No 27; released mucin-type O-glycan No 27; mucin-type O-glycan No 28; released mucin-type O-glycan No 28; mucin-type O-glycan No 29; released mucin-type O-glycan No 29; released mucin-type O-glycan No 2; mucin-type O-glycan No 3; mucin-type O-glycan No 31; released mucin-type O-glycan No 31.
Boundary reactions, extracellular space, both ways: mucin-type O-glycan No 32; released mucin-type O-glycan No 32; mucin-type O-glycan No 36; released mucin-type O-glycan No 36; mucin-type O-glycan No 39; released mucin-type O-glycan No 39; released mucin-type O-glycan No 3; mucin-type O-glycan No 4; mucin-type O-glycan No 45; released mucin-type O-glycan No 45; mucin-type O-glycan No 46; released mucin-type O-glycan No 46; mucin-type O-glycan No 48; released mucin-type O-glycan No 48; released mucin-type O-glycan No 4; mucin-type O-glycan No 5; mucin-type O-glycan No 51; released mucin-type O-glycan No 51; mucin-type O-glycan No 53; released mucin-type O-glycan No 53; mucin-type O-glycan No 57; released mucin-type O-glycan No 57; mucin-type O-glycan No 58; released mucin-type O-glycan No 58; released mucin-type O-glycan No 5; mucin-type O-glycan No 6; mucin-type O-glycan No 61; released mucin-type O-glycan No 61; mucin-type O-glycan No 64; released mucin-type O-glycan No 64; mucin-type O-glycan No 65; released mucin-type O-glycan No 65; mucin-type O-glycan No 66; released mucin-type O-glycan No 66; mucin-type O-glycan No 68; released mucin-type O-glycan No 68; released mucin-type O-glycan No 6; mucin-type O-glycan No 70; released mucin-type O-glycan No 70; mucin-type O-glycan No 72; released mucin-type O-glycan No 72; mucin-type O-glycan No 74; released mucin-type O-glycan No 74; mucin-type O-glycan No 75; released mucin-type O-glycan No 75; mucin-type O-glycan No 77; released mucin-type O-glycan No 77; mucin-type O-glycan No 78; released mucin-type O-glycan No 78; mucin-type O-glycan No 79; released mucin-type O-glycan No 79; mucin-type O-glycan No 80; released mucin-type O-glycan No 80; mucin-type O-glycan No 81; released mucin-type O-glycan No 81; mucin-type O-glycan No 82; released mucin-type O-glycan No 82; mucin-type O-glycan No 83; released mucin-type O-glycan No 83; mucin-type O-glycan No 84; released mucin-type O-glycan No 84; mucin-type O-glycan No 85; released mucin-type O-glycan No 85; mucin-type O-glycan No 90; released mucin-type O-glycan No 90; mucin-type O-glycan No 91; released mucin-type O-glycan No 91; mucin-type O-glycan No 93; released mucin-type O-glycan No 93; mucin-type O-glycan No 95; released mucin-type O-glycan No 95; mucin-type O-glycan No 97; released mucin-type O-glycan No 97; mucin-type O-glycan No 98; released mucin-type O-glycan No 98; mucin-type O-glycan No 99; released mucin-type O-glycan No 99; T antigen (core 1); Tn antigen; acetate; acetaldehyde; N-acetyl-D-galactosamine; N-acetyl-D-glucosamine; Alpha-2,6-N-acetylneuraminate-N-acetylgalactosamine; Beta-1,3-N-acetylglucosamine-N-acetylgalactosamine; Beta-1,6-N-acetylglucosamine-N-acetylgalactosamine; L-alanine; L-alanyl-L-aspartate; L-alanyl-L-glutamine; L-alanyl-L-glutamate; L-alanylglycine; L-alanyl-L-histidine; L-alanyl-L-leucine; L-alanyl-L-threonine; L-arabinose; L-argininium(1+); Arsenobetaine; L-asparagine; L-aspartate(1-); Biotin; calcium(2+); Cadmium; L-cysteinylglycine; Citrate; Chloride; carbon dioxide; Co2+; Core 2; released Core 2; Core 3; Core 6; crotonobetaine; Cu2+; L-cysteine; Diacetyl; ethanol; F1alpha; released F1alpha antigen; Fe2+; Fe3+; Folate; Formate; D-Galactose; Beta-1,3-Galactose-N-acetylgalactosamine; gamma-butyrobetaine; D-glucose; D-gluconate; L-glutamine; L-glutamate(1-); Glycine; Glycyl-L-asparagine; Glycyl-L-aspartate; glycine betaine; Glycerol; Gly-Cys; Glycyl-L-glutamine; Glycyl-L-glutamate; Glycylleucine; Glycyl-L-methionine; Glycylphenylalanine; Glycylproline; Glycyl-L-tyrosine; proton; Hydrogen; Water; Hg2+; L-histidine; Hypoxanthine; L-isoleucine; indole-3-acetate.
Boundary reactions, extracellular space, both ways: Inosine; potassium; (R)-lactate; (S)-lactate; L-leucine; L-lysinium(1+); (S)-malate(2-); Maltose; D-Mannose; mannotriose (beta-1,4); D-Methionine; L-methionine; L-methionyl-L-alanine; L-methionine-R-sulfoxide; L-Methionine Sulfoxide; magnesium; Mn2+; Sodium; Nicotinate; Ammonium; nickel; NMN; O2; Lead; L-phenylalanine; hydrogenphosphate; (R)-Pantothenate; L-proline; Putrescine; Pyridoxal; Riboflavin; sialyl-Tn antigen; sulfate; Spermidine; Stachyose; Succinate; Sucrose; Thiamin; L-threonine; Trehalose; L-tryptophan; L-tyrosine; uracil; Urea; L-valine; aldehydo-D-xylose; Zinc.

Subsystem: Exchange/demand reaction